One subsystem of agita_genomic (mishakula-group/Dechloromonas_agitata_GSM), a genome-scale metabolic model of an organism or community that the file does not name: 43 reactions and 5 genes.

- CoA-c0 + 3-Oxoadipyl-CoA-c0 → Acetyl-CoA-c0 + Succinyl-CoA-c0 in the cytosol. Succinyl-CoA:acetyl-CoA C-acyltransferase (EC 2.3.1.16), encoded by NZ_KI912532_1_2268105_2269373.
- ATP-c0 + CoA-c0 + PACT-c0 → PPi-c0 + 2 H+-c0 + AMP-c0 + Phenylacetyl-CoA-c0 in the cytosol. Phenylacetate:CoA ligase (EC 6.2.1.30, 6.2.1.21), encoded by NZ_KI912532_1_1790987_1789707 or NZ_KI912532_1_266527_265208.
- 3-Hydroxyisovaleryl-CoA-c0 ⇌ H2O-c0 + H+-c0 + Dimethylacryloyl-CoA-c0 in the cytosol. 3-Hydroxyisopentyl-CoA hydro-lyase (EC 4.2.1.17), encoded by NZ_KI912532_1_2270378_2272243.
- 3-Hydroxypropanoyl-CoA-c0 ⇌ H2O-c0 + Acrylyl-CoA-c0 in the cytosol. 3-Hydroxypropionyl-CoA hydro-lyase (EC 4.2.1.17), encoded by NZ_KI912532_1_2270378_2272243.
- (S)-3-Hydroxydodecanoyl-CoA-c0 ⇌ H2O-c0 + (2E)-Dodecenoyl-CoA-c0 in the cytosol. (S)-3-Hydroxydodecanoyl-CoA hydro-lyase (EC 4.2.1.17), encoded by NZ_KI912532_1_2270378_2272243.
- 2-methyl-3-hydroxy-butyryl-CoA-c0 ⇌ H2O-c0 + Tiglyl-CoA-c0 in the cytosol. (2S,3S)-3-Hydroxy-2-methylbutanoyl-CoA hydro-liase (EC 4.2.1.17), encoded by NZ_KI912532_1_2270378_2272243.
- H2O-c0 + H+-c0 + Tiglyl-CoA-c0 ⇌ 3-Hydroxy-2-methyl-butyryl-CoA in the cytosol. Enoyl-CoA-hydratase-1 (EC 4.2.1.17), encoded by NZ_KI912532_1_2270378_2272243.
- H2O-c0 + Methacrylyl-CoA-c0 ⇌ (S)-3-Hydroxyisobutyryl-CoA-c0 in the cytosol. (S)-3-Hydroxyisobutyryl-CoA hydro-lyase (EC 4.2.1.17), encoded by NZ_KI912532_1_2270378_2272243.
- (S)-3-Hydroxyhexadecanoyl-CoA-c0 ⇌ H2O-c0 + (2E)-Hexadecenoyl-CoA-c0 in the cytosol. (S)-3-Hydroxyhexadecanoyl-CoA hydro-lyase (EC 4.2.1.17), encoded by NZ_KI912532_1_2270378_2272243.
- (S)-3-Hydroxytetradecanoyl-CoA-c0 ⇌ H2O-c0 + (2E)-Tetradecenoyl-CoA-c0 in the cytosol. (S)-3-Hydroxytetradecanoyl-CoA hydro-lyase (EC 4.2.1.17), encoded by NZ_KI912532_1_2270378_2272243.
- (S)-Hydroxydecanoyl-CoA-c0 ⇌ H2O-c0 + (2E)-Decenoyl-CoA-c0 in the cytosol. (S)-Hydroxydecanoyl-CoA hydro-lyase (EC 4.2.1.17), encoded by NZ_KI912532_1_2270378_2272243.
- (S)-Hydroxyoctanoyl-CoA-c0 ⇌ H2O-c0 + (2E)-Octenoyl-CoA-c0 in the cytosol. (S)-Hydroxyoctanoyl-CoA hydro-lyase (EC 4.2.1.17), encoded by NZ_KI912532_1_2270378_2272243.
- (S)-Hydroxyhexanoyl-CoA-c0 ⇌ H2O-c0 + (2E)-Hexenoyl-CoA-c0 in the cytosol. (S)-Hydroxyhexanoyl-CoA hydro-lyase (EC 4.2.1.17), encoded by NZ_KI912532_1_2270378_2272243.
- H2O-c0 + cis-2-Methyl-5-isopropylhexa-2,5-dienoyl-CoA ⇌ 3-Hydroxy-2,6-dimethyl-5-methylene-heptanoyl-CoA in the cytosol. cis-2-Methyl-5-isopropylhexa-2,5-dienoyl-CoA hydro-lyase (EC 4.2.1.17), encoded by NZ_KI912532_1_2270378_2272243.
- H2O-c0 + trans-2-Methyl-5-isopropylhexa-2,5-dienoyl-CoA ⇌ 3-Hydroxy-2,6-dimethyl-5-methylene-heptanoyl-CoA in the cytosol. trans-2-Methyl-5-isopropylhexa-2,5-dienoyl-CoA hydro-lyase (EC 4.2.1.17), encoded by NZ_KI912532_1_2270378_2272243.
- H2O-c0 + 5-Carboxy-2-pentenoyl-CoA ⇌ H+-c0 + (3S)-3-Hydroxyadipyl-CoA-c0 in the cytosol. (3S)-3-hydroxyacyl-CoA hydro-lyase (EC 4.2.1.17), encoded by NZ_KI912532_1_2270378_2272243.
- NAD-c0 + (S)-3-Hydroxyhexadecanoyl-CoA-c0 ⇌ H+-c0 + NADH-c0 + 3-Oxopalmitoyl-CoA-c0 in the cytosol. (S)-3-Hydroxyhexadecanoyl-CoA:NAD+ oxidoreductase (EC 1.1.1.35), encoded by NZ_KI912532_1_2270363_2272231.
- NAD-c0 + (S)-3-Hydroxydodecanoyl-CoA-c0 ⇌ H+-c0 + NADH-c0 + 3-Oxododecanoyl-CoA-c0 in the cytosol. (S)-3-hydroxydodecanoyl-CoA:NAD+ oxidoreductase (EC 1.1.1.35), encoded by NZ_KI912532_1_2270363_2272231.
- NAD-c0 + (S)-Hydroxydecanoyl-CoA-c0 ⇌ H+-c0 + NADH-c0 + 3-Oxodecanoyl-CoA-c0 in the cytosol. (S)-hydroxydecanoyl-CoA:NAD+ oxidoreductase (EC 1.1.1.35), encoded by NZ_KI912532_1_2270363_2272231.
- NAD-c0 + (S)-Hydroxyoctanoyl-CoA-c0 ⇌ H+-c0 + NADH-c0 + 3-Oxooctanoyl-CoA-c0 in the cytosol. (S)-hydroxyoctanoyl-CoA:NAD+ oxidoreductase (EC 1.1.1.35), encoded by NZ_KI912532_1_2270363_2272231.
- NAD-c0 + (S)-Hydroxyhexanoyl-CoA-c0 ⇌ H+-c0 + NADH-c0 + 3-Oxohexanoyl-CoA-c0 in the cytosol. (S)-hydroxyhexanoyl-CoA:NAD+ oxidoreductase (EC 1.1.1.35), encoded by NZ_KI912532_1_2270363_2272231.
- NAD-c0 + 3alpha,7alpha,24-Trihydroxy-5beta-cholestanoyl-CoA ⇌ H+-c0 + NADH-c0 + 3alpha,7alpha-Dihydroxy-5beta-24-oxocholestanoyl-CoA in the cytosol. 3alpha,7alpha,24-trihydroxy-5beta-cholestanoyl-CoA:NAD+ oxidoreductase (EC 1.1.1.35), encoded by NZ_KI912532_1_2270363_2272231.
- NAD-c0 + 3alpha,7alpha,12alpha,24-Tetrahydroxy-5beta-cholestanoyl-CoA-c0 ⇌ H+-c0 + NADH-c0 + 3alpha,7alpha,12alpha-Trihydroxy-5beta-24-oxocholestanoyl-CoA in the cytosol. 3alpha,7alpha,12alpha,24-tetrahydroxy-5beta-cholestanoyl-CoA:NAD+ oxidoreductase (EC 1.1.1.35), encoded by NZ_KI912532_1_2270363_2272231.
- NAD-c0 + (24R,25R)-3alpha,7alpha,12alpha,24-Tetrahydroxy-5beta-cholestan-26- oyl-CoA ⇌ H+-c0 + NADH-c0 + 3alpha,7alpha,12alpha-Trihydroxy-5beta-24-oxocholestanoyl-CoA in the cytosol. 3alpha,7alpha,12alpha,24-tetrahydroxy-5beta-cholestanoyl-CoA:NAD+ oxidoreductase (EC 1.1.1.35), encoded by NZ_KI912532_1_2270363_2272231.
- NAD-c0 + (Hydroxymethylphenyl)succinyl-CoA-c0 ⇌ H+-c0 + NADH-c0 + Benzoylsuccinyl-CoA in the cytosol. (3S)-3-Hydroxyacyl-CoA:NAD+ oxidoreductase (EC 1.1.1.35), encoded by NZ_KI912532_1_2270363_2272231.
- H+-c0 + NADH-c0 + 3-Oxoadipyl-CoA-c0 → NAD-c0 + (3S)-3-Hydroxyadipyl-CoA-c0 in the cytosol. (S)-3-hydroxyacyl-CoA:NAD+ oxidoreductase (EC 1.1.1.35), encoded by NZ_KI912532_1_2270363_2272231.
- NAD-c0 + (S)-3-Hydroxybutyryl-CoA-c0 → H+-c0 + NADH-c0 + Acetoacetyl-CoA-c0 in the cytosol. (S)-3-Hydroxybutanoyl-CoA:NAD+ oxidoreductase (EC 1.1.1.35), encoded by NZ_KI912532_1_2270363_2272231. Closed in the default model.
- NAD-c0 + (S)-3-Hydroxyacyl-CoA-c0 ⇌ H+-c0 + NADH-c0 + 3-Oxoacyl-CoA-c0 in the cytosol. (3S)-3-Hydroxyacyl-CoA:NAD+ oxidoreductase (EC 1.1.1.35), encoded by NZ_KI912532_1_2270363_2272231.
- H+-c0 + NADH-c0 + 3-Oxotetradecanoyl-CoA-c0 → NAD-c0 + (S)-3-Hydroxytetradecanoyl-CoA-c0 in the cytosol. (S)-3-Hydroxytetradecanoyl-CoA:NAD+ oxidoreductase (EC 1.1.1.35), encoded by NZ_KI912532_1_2270363_2272231.
- NAD-c0 + 3-Hydroxy-OPC8-CoA ⇌ H+-c0 + NADH-c0 + 3-Oxo-OPC8-CoA in the cytosol. rxn07680 (EC 1.1.1.35), encoded by NZ_KI912532_1_2270363_2272231.
- NAD-c0 + 3-Hydroxy-OPC6-CoA ⇌ H+-c0 + NADH-c0 + 3-Oxo-OPC6-CoA in the cytosol. rxn07684 (EC 1.1.1.35), encoded by NZ_KI912532_1_2270363_2272231.
- NAD-c0 + 3-Hydroxy-OPC4-CoA ⇌ H+-c0 + NADH-c0 + 3-Oxo-OPC4-CoA in the cytosol. rxn07688 (EC 1.1.1.35), encoded by NZ_KI912532_1_2270363_2272231.
- NAD-c0 + 3-Hydroxy-5-methylhex-4-enoyl-CoA ⇌ H+-c0 + NADH-c0 + 5-Methyl-3-oxo-4-hexenoyl-CoA in the cytosol. 3-hydroxy-5-methylhex-4-enoyl-CoA:NAD+ oxidoreductase (EC 1.1.1.35), encoded by NZ_KI912532_1_2270363_2272231.
- H2O-c0 + H+-c0 + Methacrylyl-CoA-c0 ⇌ 3-Hydroxyisobutyryl-CoA in the cytosol. Enoyl-CoA hydratase (EC 4.2.1.17), encoded by NZ_KI912532_1_2270378_2272243.
- NAD-c0 + (2R)-3-hydroxy-2-methylpropanoate ⇌ H+-c0 + NADH-c0 + (S)-Methylmalonate semialdehyde-c0 in the cytosol. 3-Hydroxy-2-methylpropanoate:NAD+ oxidoreductase (EC 1.1.1.35), encoded by NZ_KI912532_1_2270363_2272231.
- NAD-c0 + (S)-3-Hydroxyoctadecanoyl-CoA-c0 → H+-c0 + NADH-c0 + 3-Oxostearoyl-CoA-c0 in the cytosol. 3-hydroxyacyl-CoA dehydrogenase (3-oxooctadecanoyl-CoA) (EC 1.1.1.35), encoded by NZ_KI912532_1_2270363_2272231.
- (S)-3-Hydroxyacyl-CoA-c0 ⇌ H2O-c0 + trans-2-Enoyl-CoA in the cytosol. (3S)-3-Hydroxyacyl-CoA hydro-lyase (EC 4.2.1.17), encoded by NZ_KI912532_1_2270378_2272243.
- (R)-3-Hydroxyacyl-CoA ⇌ H2O-c0 + cis-2,3-Dehydroacyl-CoA in the cytosol. (3R)-3-Hydroxyacyl-CoA hydro-lyase (EC 4.2.1.17), encoded by NZ_KI912532_1_2270378_2272243.
- 3-Hydroxy-OPC8-CoA ⇌ H2O-c0 + trans-2-Enoyl-OPC8-CoA in the cytosol. rxn07679 (EC 4.2.1.17), encoded by NZ_KI912532_1_2270378_2272243.
- 3-Hydroxy-OPC6-CoA ⇌ H2O-c0 + trans-2-Enoyl-OPC6-CoA in the cytosol. rxn07683 (EC 4.2.1.17), encoded by NZ_KI912532_1_2270378_2272243.
- 3-Hydroxy-OPC4-CoA ⇌ H2O-c0 + trans-2-Enoyl-OPC4-CoA in the cytosol. rxn07687 (EC 4.2.1.17), encoded by NZ_KI912532_1_2270378_2272243.
- H2O-c0 + (2E)-5-Methylhexa-2,4-dienoyl-CoA ⇌ 3-Hydroxy-5-methylhex-4-enoyl-CoA in the cytosol. 3-hydroxy-5-methylhex-4-enoyl-CoA hydro-lyase (EC 4.2.1.17), encoded by NZ_KI912532_1_2270378_2272243.
- (S)-3-Hydroxyoctadecanoyl-CoA-c0 ⇌ H2O-c0 + (2E)-Octadecenoyl-CoA-c0 in the cytosol. 3-hydroxyacyl-CoA dehydratase (3-hydroxyoctadecanoyl-CoA) (EC 4.2.1.17), encoded by NZ_KI912532_1_2270378_2272243.

Subsystem: phenylacetate degradation I (aerobic)